One subsystem of lane122s000601_bin.6.o (franciscozorrilla/soil_auxo), a genome-scale metabolic model of an organism or community that the file does not name: 3 reactions and 2 genes.
The model file names no subsystems; reactions are grouped by the subsystem or pathway that their identifiers have in BiGG, VMH, KEGG or MetaCyc, so a group may be only a fragment of its pathway.

- Calcium [cytosol] + Sodium [extracellular space] ⇌ Calcium [extracellular space] + Sodium [cytosol]. CAt6, encoded by k141_244073_flag_1_multi_3_0000_len_4649_9.
- Chorismate [extracellular space] + H+ [extracellular space] → Chorismate [cytosol] + H+ [cytosol]. Chorismate transport inout via proton symport, no gene assigned.
- H+ [extracellular space] + D-Sorbitol [extracellular space] → H+ [cytosol] + D-Sorbitol [cytosol]. D sorbitol transport in via proton symport, encoded by k141_159285_flag_1_multi_4_0000_len_5883_2.

Genes: k141_244073_flag_1_multi_3_0000_len_4649_9, k141_159285_flag_1_multi_4_0000_len_5883_2

Subsystem: Secondary transporters